1003201.3 (emmamglass/ProbioticsAndWomensHealth): genome-scale metabolic model of Rickettsia typhi str. TH1527
File 1003201.3.sbml in the GitHub repository emmamglass/ProbioticsAndWomensHealth.

The model has 612 reactions, 742 metabolites and 263 genes. Metabolites by compartment: cytosol 687, extracellular 55.
The model file names no subsystems; reactions are grouped by the subsystem or pathway that their identifiers have in BiGG, VMH, KEGG or MetaCyc, so a group may be only a fragment of its pathway.

Subsystems (reactions, genes):
- Reactions with no subsystem: 76, 40
- Exchange and demand reactions: 56, 0
- Transport: 50, 0
- Fatty acid biosynthesis: 38, 6
- Purine metabolism: 31, 28
- Pyrimidine metabolism: 21, 19
- Metabolism of xenobiotics by cytochrome P450: 19, 1
- Porphyrin and chlorophyll metabolism: 17, 16
- Ubiquinone and other terpenoid-quinone biosynthesis: 16, 10
- Valine, leucine and isoleucine degradation: 14, 5
- Fatty acid elongation: 13, 3
- Citrate cycle (TCA cycle): 12, 15
- Glycine, serine and threonine metabolism: 11, 12
- Lipopolysaccharide biosynthesis: 10, 11
- Glycerophospholipid metabolism: 9, 7
- Folate biosynthesis: 9, 5
- Lysine biosynthesis: 9, 10
- Phenylalanine metabolism: 9, 7
- Alanine, aspartate and glutamate metabolism: 9, 8
- Cysteine and methionine metabolism: 7, 5
- Terpenoid backbone biosynthesis: 6, 5
- Peptidoglycan biosynthesis: 6, 7
- Pantothenate and CoA biosynthesis: 6, 2
- Nitrogen metabolism: 6, 5
- Glycolysis / Gluconeogenesis: 5, 6
- Nicotinate and nicotinamide metabolism: 5, 6
- One carbon pool by folate: 5, 5
- Amino sugar and nucleotide sugar metabolism: 5, 4
- Phenylalanine, tyrosine and tryptophan biosynthesis: 5, 3
- Fructose and mannose metabolism: 5, 3
- Selenocompound metabolism: 4, 11
- Fatty Acid Degradation: 4, 2
- Vitamin B6 metabolism: 4, 3
- Glyoxylate and dicarboxylate metabolism: 4, 6
- Biotin metabolism: 4, 3
- Tyrosine metabolism: 4, 1
- Monoterpenoid biosynthesis: 3, 1
- Limonene and pinene degradation: 3, 2
- Biosynthesis of unsaturated fatty acids: 3, 2
- Benzoate degradation: 3, 3
- Pentose phosphate pathway: 3, 3
- Aminobenzoate degradation: 3, 4
- Starch and sucrose metabolism: 3, 2
- Cyanoamino acid metabolism: 3, 1
- Phenylpropanoid biosynthesis: 3, 2
- Pyruvate metabolism: 3, 4
- Thiamine metabolism: 3, 2
- Glutathione metabolism: 3, 2
- Methane metabolism: 2, 2
- Aminoacyl-tRNA biosynthesis: 2, 3
- Geraniol degradation: 2, 1
- Tryptophan metabolism: 2, 3
- Arginine and proline metabolism: 2, 3
- Glycerolipid metabolism: 2, 1
- Riboflavin metabolism: 2, 1
- D-Alanine metabolism: 2, 3
- Propanoate metabolism: 2, 2
- Taurine and hypotaurine metabolism: 2, 2
- Sulfur metabolism: 2, 1
- Inositol phosphate metabolism: 2, 1
- Streptomycin biosynthesis: 2, 2
- D-Glutamine and D-glutamate metabolism: 2, 2
- archaetidylserine and archaetidylethanolamine biosynthesis: 2, 0
- pyoverdine I biosynthesis: 2, 0
- C5-Branched dibasic acid metabolism: 1, 2
- beta-Alanine metabolism: 1, 1
- superpathway of cytosolic glycolysis (plants), pyruvate dehydrogenase and TCA cycle: 1, 4
- Galactose metabolism: 1, 1
- pyruvate fermentation to acetate and lactate I: 1, 5
- Sphingolipid metabolism: 1, 1
- Steroid hormone biosynthesis: 1, 1
- gallate degradation II: 1, 1
- Drug metabolism - cytochrome P450: 1, 1
- Ether lipid metabolism: 1, 1
- superpathway of (Kdo)2-lipid A biosynthesis: 1, 1
- Styrene degradation: 1, 2
- Steroid degradation: 1, 1
- Lipoic acid metabolism: 1, 2
- molybdenum cofactor biosynthesis: 1, 2
- enterobacterial common antigen biosynthesis: 1, 1
- Kdo transfer to lipid IVA III (Chlamydia): 1, 2
- Chloroalkane and chloroalkene degradation: 1, 1
- oxalate degradation I: 1, 0
- nitrogen fixation II (flavodoxin): 1, 0
- Bisphenol degradation: 1, 0
- 4-aminophenol degradation: 1, 0
- L-leucine degradation I: 1, 0
- nitrite-dependent anaerobic methane oxidation: 1, 0
- L-methionine biosynthesis IV (archaea): 1, 0
- nitrate reduction II (assimilatory): 1, 0
- nitrate reduction I (denitrification): 1, 0
- iron reduction and absorption: 1, 0
- L-lysine biosynthesis I: 1, 0
- L-isoleucine biosynthesis V: 1, 0

Biomass reaction Biomass Reaction: 0.4 Protein biosynthesis + 0.15 RNA transcription + 0.05 DNA replication + 0.05 Lipid + 0.2 Cofactor Pool + 20 H2O + 20 ATP => Biomass + 20 ADP + 20 Phosphate